# beta-Alanine metabolism - Bacillus sp. 1s-1
KEGG pathway bacj00410
Organism: Bacillus sp. 1s-1 (Prokaryotes > Bacteria > Bacilli > Bacillus)
Projected from a reference pathway through KEGG orthologs, so not all of it need apply to this organism.
Only part of this genome's gene assignments is listed here.
Class: Metabolism > Metabolism of other amino acids

Reactions
* 3-Oxopropanoate => Acetyl-CoA. 3-Oxopropanoate + CoA + NAD+ <=> Acetyl-CoA + CO2 + NADH + H+ (R00705, EC 1.2.1.18, 1.2.1.27). Catalysed by malonate-semialdehyde dehydrogenase (acetylating) / methylmalonate-semialdehyde dehydrogenase: mmsA (CJO35_10415), mmsA (CJO35_21095).
* 3-Oxopropanoate => Acetyl-CoA. 3-Oxopropanoate + CoA + NADP+ <=> Acetyl-CoA + CO2 + NADPH + H+ (R00706, EC 1.2.1.18). Catalysed by malonate-semialdehyde dehydrogenase (acetylating) / methylmalonate-semialdehyde dehydrogenase: mmsA.
* L-Aspartate => beta-Alanine. L-Aspartate <=> beta-Alanine + CO2 (R00489, EC 4.1.1.11). Catalysed by aspartate 1-decarboxylase: panD (CJO35_11850).
